Path2Models BMID000000142737: Glycerolipid metabolism
Organism: Corynebacterium pseudotuberculosis 1/06-A
7 reactions and 6 genes.
The model assigns no subsystems; reactions are grouped by the KEGG pathway of their KEGG reaction, so a group may be only a fragment of its pathway. Arrows are two-way because the pipeline did not curate directions.

1. ATP:(R)-glycerate 3-phosphotransferase, EC 2.7.1.31
   H(+) + 3-phospho-D-glycerate + ADP ⇌ D-glycerate + ATP  (intracellular)
   Genes: Cp106_1322

2. acyl-CoA:1-acyl-sn-glycerol-3-phosphate 2-O-acyltransferase, EC 2.3.1.51
   a 1,2-diacylglycerol-3-phosphate + CoA ⇌ 1-acyl-sn-glycerol 3-phosphate + acyl-CoA  (intracellular)
   Genes: Cp106_1397

3. ATP:glycerone phosphotransferase, EC 2.7.1.29
   H(+) + ADP + glycerone phosphate ⇌ ATP + glycerone  (intracellular)
   Genes: Cp106_1041 or Cp106_1042

4. glycerol:NAD+ 2-oxidoreductase, EC 1.1.1.1, 1.1.1.14, 1.1.1.287, 1.1.1.6, 1.1.99.22
   H(+) + NADH(2-) + glycerone ⇌ NAD(+) + alditol  (intracellular)
   Genes: Cp106_1658

5. ATP:glycerol 3-phosphotransferase, EC 2.7.1.30
   H(+) + sn-glycerol 3-phosphate(2-) + ADP ⇌ ATP + alditol  (intracellular)
   Genes: Cp106_0095

6. glycerol:NADP+ 2-oxidoreductase (glycerone-forming), EC 1.1.1.-, 1.1.1.156
   H(+) + glycerone + NADPH ⇌ NADP(+) + alditol  (intracellular)
   Genes: Cp106_1658

7. sn-glycerol-3-phosphate phosphohydrolase, EC 3.1.3.21
   H2O + sn-glycerol 3-phosphate(2-) ⇌ alditol + phosphate  (intracellular)
   Genes: Cp106_0095